One subsystem of AGORA2 Haemophilus haemolyticus M21127, a genome-scale metabolic model of Haemophilus haemolyticus M21127, version 2.01: 4 reactions and 9 genes.
Reactions are grouped by the subsystem they have in other AGORA2 strains.

reaction | equation | compartment | EC | gene rule | PMID
Alanyl Aminopeptidase (Cys-Gly) | L-cysteinylglycine + H2O -> L-cysteine + Glycine | cytoplasm | 3.4.11.1, 3.4.11.2, 3.4.11.23, 3.4.13.-, 3.4.13.18 | GGA_RS00910 or GGA_RS00815 or GGA_RS00630 or GGA_RS02655 or GGA_RS04925 | -
Gamma-glutamyltransferase | L-cysteinylglycine + L-glutamate -> Reduced glutathione + H2O | cytoplasm | 2.3.2.2 | - | -
glutathione disulfide reductase | 2 Reduced glutathione + NADP+ <-> Oxidized glutathione + H+ + NADPH | cytoplasm | 1.8.1.7 | GGA_RS07540 | -
trypanothione:hydroperoxide oxidoreductase | N1,N8-Bis(glutathionyl)spermidine + Hydroperoxide <-> H2O + ROH + Trypanothione disulfide | cytoplasm | - | WP_005635061.1 or WP_005634047.1 or DQN30_RS09015 [WP_005625599.1] | -

Subsystem: Glutathione metabolism